One subsystem of Kluyvera_ascorbata_ATCC_33433 (opencobra/cobratoolbox), a genome-scale metabolic model of Kluyvera ascorbata ATCC 33433: 9 reactions and 9 genes.

reaction | equation | compartment | EC | gene rule | PMID
Ferrochelatase, cytosol | Fe2+ + Protoporphyrin => 2 H+ + Protoheme | cytosol | - | g.241367.CDS.371 | -
Heme O synthase | H2O + Protoheme + Farnesyl diphosphate => Diphosphate + Heme O | cytosol | 2.5.1.- | g.241367.CDS.2107 | -
glutamate-1-semialdehyde aminotransferase | L-Glutamate 1-semialdehyde <=> 5-Amino-4-oxopentanoate | cytosol | 5.4.3.8 | g.241367.CDS.546 | -
porphobilinogen synthase | 2 5-Amino-4-oxopentanoate => 2 H2O + H+ + Porphobilinogen | cytosol | 4.2.1.24 | g.241367.CDS.3569 | -
hydroxymethylbilane synthase | H2O + 4 Porphobilinogen => 4 Ammonium + Hydroxymethylbilane | cytosol | 2.5.1.61, 4.3.1.8 | g.241367.CDS.3617 | -
uroporphyrinogen-III synthase | Hydroxymethylbilane => H2O + Uroporphyrinogen III | cytosol | 4.2.1.75 | g.241367.CDS.3803 or g.241367.CDS.4174 | -
uroporphyrinogen decarboxylase (uroporphyrinogen III) | 4 H+ + Uroporphyrinogen III => 4 CO2 + Coproporphyrinogen III | cytosol | 4.1.1.37 | g.241367.CDS.3767 | -
coproporphyrinogen oxidase (O2 required) | 2 H+ + O2 + Coproporphyrinogen III => 2 H2O + 2 CO2 + Protoporphyrinogen IX | cytosol | 1.3.3.3 | g.241367.CDS.770 | -
uroporphyrinogen decarboxylase (uroporphyrinogen I) | 4 H+ + UroporphyrinogenI => 4 CO2 + Coproporphyrinogen I | cytosol | - | g.241367.CDS.3767 | -

Genes: g.241367.CDS.770, g.241367.CDS.371, g.241367.CDS.546, g.241367.CDS.2107, g.241367.CDS.3617, g.241367.CDS.3569, g.241367.CDS.3803, g.241367.CDS.4174, g.241367.CDS.3767

Subsystem: Heme synthesis